# Nucleotide metabolism - Providencia stuartii MRSN 2154
KEGG pathway psi01232
Organism: Providencia stuartii MRSN 2154 (Prokaryotes > Bacteria > Enterobacteria > Providencia)
Derived from the reference map by orthology, which does not show that the pathway is active here.
Class: Pathway map

[Deoxyribonucleotide biosynthesis, ADP/GDP/CDP/UDP => dATP/dGTP/dCTP/dUTP (module M00053, complete in this genome)]
(1) ADP => dADP. dADP + Thioredoxin disulfide + H2O <=> Thioredoxin + ADP (R02017, EC 1.17.4.1). Catalysed by ribonucleoside-diphosphate reductase alpha chain: S70_02265, S70_15295; ribonucleoside-diphosphate reductase beta chain: nrdB (S70_02270), S70_15290.
(2) dADP <=> dATP. ATP + dADP <=> ADP + dATP (R01137, EC 2.7.4.6). Catalysed by nucleoside-diphosphate kinase: S70_02955.
(3) New starting compound: GDP => dGDP. dGDP + Thioredoxin disulfide + H2O <=> GDP + Thioredoxin (R02019, EC 1.17.4.1). Catalysed by ribonucleoside-diphosphate reductase alpha chain: S70_02265, S70_15295; ribonucleoside-diphosphate reductase beta chain: nrdB, S70_15290.
(4) dGDP <=> dGTP. ATP + dGDP <=> ADP + dGTP (R01857, EC 2.7.4.6). Catalysed by nucleoside-diphosphate kinase: S70_02955.
(5) New starting compound: CDP => dCDP. dCDP + Thioredoxin disulfide + H2O <=> Thioredoxin + CDP (R02024, EC 1.17.4.1). Catalysed by ribonucleoside-diphosphate reductase alpha chain: S70_02265, S70_15295; ribonucleoside-diphosphate reductase beta chain: nrdB, S70_15290.
(6) dCDP <=> dCTP. ATP + dCDP <=> ADP + dCTP (R02326, EC 2.7.4.6). Catalysed by nucleoside-diphosphate kinase: S70_02955.
(7) New starting compound: UDP <=> dUDP. dUDP + Thioredoxin disulfide + H2O <=> Thioredoxin + UDP (R02018, EC 1.17.4.1). Catalysed by ribonucleoside-diphosphate reductase alpha chain: S70_02265, S70_15295; ribonucleoside-diphosphate reductase beta chain: nrdB, S70_15290.
(8) dUDP <=> dUTP. ATP + dUDP <=> ADP + dUTP (R02331, EC 2.7.4.6). Catalysed by nucleoside-diphosphate kinase: S70_02955.

[Pyrimidine deoxyribonucleotide biosynthesis, UDP => dTTP (module M00938, complete in this genome)]
(1) UDP <=> dUDP. Reaction R02018 (S70_02265, S70_15295, nrdB, S70_15290), as in step 7 of module M00053.
(2) dUDP <=> dUTP. Reaction R02331 (S70_02955), as in step 8 of module M00053.
(3) dUTP => dUMP. dUTP + H2O <=> dUMP + Diphosphate (R02100, EC 3.6.1.23). Catalysed by dUTP diphosphatase: dut (S70_10740).
(4) dUMP => dTMP. dUMP + 5,10-Methylenetetrahydrofolate <=> Dihydrofolate + dTMP (R02101, EC 2.1.1.45). Catalysed by thymidylate synthase: thyA (S70_14860).
(5) dTMP => dTDP. ATP + dTMP <=> ADP + dTDP (R02094, EC 2.7.4.9). Catalysed by dTMP kinase: tmk (S70_01635).
(6) dTDP <=> dTTP. ATP + dTDP <=> ADP + dTTP (R02093, EC 2.7.4.6). Catalysed by nucleoside-diphosphate kinase: S70_02955.

[Guanine ribonucleotide biosynthesis, IMP => GDP,GTP (module M00050, complete in this genome)]
(1) IMP => Xanthosine 5'-phosphate. IMP + NAD+ + H2O <=> Xanthosine 5'-phosphate + NADH + H+ (R01130, EC 1.1.1.205). Catalysed by IMP dehydrogenase: S70_01035.
(2) Xanthosine 5'-phosphate => GMP. ATP + Xanthosine 5'-phosphate + Ammonia <=> AMP + Diphosphate + GMP (R01230, EC 6.3.5.2). Catalysed by GMP synthase (glutamine-hydrolysing): guaA (S70_01030). Alternatively: ATP + Xanthosine 5'-phosphate + L-Glutamine + H2O <=> AMP + Diphosphate + GMP + L-Glutamate (R01231, EC 6.3.5.2). Catalysed by GMP synthase (glutamine-hydrolysing): guaA.
(3) GMP <=> GDP. ATP + GMP <=> ADP + GDP (R00332, EC 2.7.4.8). Catalysed by guanylate kinase: gmk (S70_09020).
(4) GDP <=> GTP. ATP + GDP <=> ADP + GTP (R00330, EC 2.7.4.6). Catalysed by nucleoside-diphosphate kinase: S70_02955.

[Pyrimidine ribonucleotide biosynthesis, UMP => UDP/UTP,CDP/CTP (module M00052, complete in this genome)]
(1) UMP <=> UDP. ATP + UMP <=> ADP + UDP (R00158, EC 2.7.4.22). Catalysed by uridylate kinase: pyrH (S70_15025).
(2) UDP <=> UTP. ATP + UDP <=> ADP + UTP (R00156, EC 2.7.4.6). Catalysed by nucleoside-diphosphate kinase: S70_02955.
(3) UTP => CTP. ATP + UTP + Ammonia <=> ADP + Orthophosphate + CTP (R00571, EC 6.3.4.2). Catalysed by CTP synthase: pyrG (S70_05015). Alternatively: ATP + UTP + L-Glutamine + H2O <=> ADP + Orthophosphate + CTP + L-Glutamate (R00573, EC 6.3.4.2). Catalysed by CTP synthase: pyrG.
(4) CTP <=> CDP. ATP + CDP <=> ADP + CTP (R00570, EC 2.7.4.6). Catalysed by nucleoside-diphosphate kinase: S70_02955.

[Adenine ribonucleotide biosynthesis, IMP => ADP,ATP (module M00049, complete in this genome)]
(1) IMP => N6-(1,2-Dicarboxyethyl)-AMP. GTP + IMP + L-Aspartate <=> GDP + Orthophosphate + N6-(1,2-Dicarboxyethyl)-AMP (R01135, EC 6.3.4.4). Catalysed by adenylosuccinate synthase: S70_11920.
(2) N6-(1,2-Dicarboxyethyl)-AMP => AMP. N6-(1,2-Dicarboxyethyl)-AMP <=> Fumarate + AMP (R01083, EC 4.3.2.2). Catalysed by adenylosuccinate lyase: S70_01465, S70_09925.
(3) AMP <=> ADP. ATP + AMP <=> 2 ADP (R00127, EC 2.7.4.3). Catalysed by adenylate kinase: adk (S70_04925).
(4) ADP <=> ATP. ATP + NDP <=> ADP + Nucleoside triphosphate (R00331, EC 2.7.4.6). Catalysed by nucleoside-diphosphate kinase: S70_02955.

[Adenine ribonucleotide degradation, AMP => Urate (module M00958, partly present)]
(1) AMP => IMP. Reaction R00181. No gene is listed for this step.
(2) IMP => Inosine. IMP + H2O <=> Inosine + Orthophosphate (R01126, EC 3.1.3.5). Catalysed by 5'/3'-nucleotidase: surE (S70_05615); 5'-nucleotidase / UDP-sugar diphosphatase: ushA (S70_04885).
(3) From the substrate of step 1: AMP => Adenosine. AMP + H2O <=> Adenosine + Orthophosphate (R00183, EC 3.1.3.5). Catalysed by 5'/3'-nucleotidase: surE; 5'-nucleotidase / UDP-sugar diphosphatase: ushA.
(4) Adenosine => Inosine. Adenosine + H2O <=> Inosine + Ammonia (R01560, EC 3.5.4.4). Catalysed by adenosine deaminase: S70_00345; purine-nucleoside/S-methyl-5'-thioadenosine phosphorylase / adenosine deaminase: S70_05760.
(5) Inosine <=> Hypoxanthine. Inosine + Orthophosphate <=> Hypoxanthine + alpha-D-Ribose 1-phosphate (R01863, EC 2.4.2.1). Catalysed by purine-nucleoside phosphorylase: S70_10690; purine-nucleoside phosphorylase: deoD (S70_07410); purine-nucleoside/S-methyl-5'-thioadenosine phosphorylase / adenosine deaminase: S70_05760.
(6) Hypoxanthine => Xanthine. Reaction R01768 or R01769. No gene is listed for this step.
(7) Xanthine => Urate. Reaction R02103 or R02107. No gene is listed for this step.

[Guanine ribonucleotide degradation, GMP => Urate (module M00959, partly present)]
(1) GMP => Guanosine. GMP + H2O <=> Guanosine + Orthophosphate (R01227, EC 3.1.3.5). Catalysed by 5'/3'-nucleotidase: surE; 5'-nucleotidase / UDP-sugar diphosphatase: ushA.
(2) Guanosine <=> Guanine. Guanosine + Orthophosphate <=> Guanine + alpha-D-Ribose 1-phosphate (R02147, EC 2.4.2.1). Catalysed by purine-nucleoside phosphorylase: S70_10690; purine-nucleoside phosphorylase: deoD; purine-nucleoside/S-methyl-5'-thioadenosine phosphorylase / adenosine deaminase: S70_05760.
(3) Guanine => Xanthine. Guanine + H2O <=> Xanthine + Ammonia (R01676, EC 3.5.4.3). Catalysed by guanine deaminase: S70_06565.
(4) Xanthine => Urate. Reaction R02103 or R02107. No gene is listed for this step.

[Further reactions]
* AMP => Adenine. AMP + H2O <=> Adenine + D-Ribose 5-phosphate (R00182, EC 3.2.2.4). Catalysed by AMP nucleosidase: S70_20710; pyrimidine/purine-5'-nucleotide nucleosidase: S70_14960.
* Adenine <=> AMP. AMP + Diphosphate <=> Adenine + 5-Phospho-alpha-D-ribose 1-diphosphate (R00190, EC 2.4.2.7). Catalysed by adenine phosphoribosyltransferase: S70_04950.
* Adenine => Hypoxanthine. Adenine + H2O <=> Hypoxanthine + Ammonia (R01244, EC 3.5.4.2). Catalysed by adenine deaminase: S70_05420.
* Hypoxanthine => IMP. IMP + Diphosphate <=> Hypoxanthine + 5-Phospho-alpha-D-ribose 1-diphosphate (R01132, EC 2.4.2.8). Catalysed by hypoxanthine phosphoribosyltransferase: S70_05210.
* dGTP => Deoxyguanosine. dGTP + H2O <=> Deoxyguanosine + Triphosphate (R01856, EC 3.1.5.1). Catalysed by dGTPase: S70_05040.
* dGMP => Deoxyguanosine. dGMP + H2O <=> Deoxyguanosine + Orthophosphate (R01968, EC 3.1.3.5, 3.1.3.89). Catalysed by 5'/3'-nucleotidase: surE; 5'-deoxynucleotidase: S70_02420; 5'-nucleotidase / UDP-sugar diphosphatase: ushA.
* Deoxyguanosine <=> Guanine. Deoxyguanosine + Orthophosphate <=> Guanine + 2-Deoxy-D-ribose 1-phosphate (R01969, EC 2.4.2.1). Catalysed by purine-nucleoside phosphorylase: S70_10690; purine-nucleoside phosphorylase: deoD.
* Guanine => GMP. GMP + Diphosphate <=> Guanine + 5-Phospho-alpha-D-ribose 1-diphosphate (R01229, EC 2.4.2.22, 2.4.2.8). Catalysed by hypoxanthine phosphoribosyltransferase: S70_05210; xanthine phosphoribosyltransferase: S70_05910.
* dGMP <=> dGDP. ATP + dGMP <=> ADP + dGDP (R02090, EC 2.7.4.8). Catalysed by guanylate kinase: gmk.
* CMP => Cytosine. CMP + H2O <=> Cytosine + D-Ribose 5-phosphate (R00510, EC 3.2.2.10). Catalysed by pyrimidine/purine-5'-nucleotide nucleosidase: S70_14960.
* Uracil => UMP. UMP + Diphosphate <=> Uracil + 5-Phospho-alpha-D-ribose 1-diphosphate (R00966, EC 2.4.2.9). Catalysed by uracil phosphoribosyltransferase: S70_01215.
* UMP => Uridine. UMP + H2O <=> Uridine + Orthophosphate (R00963, EC 3.1.3.5). Catalysed by 5'/3'-nucleotidase: surE; 5'-nucleotidase / UDP-sugar diphosphatase: ushA.
* Uridine => UMP. ATP + Uridine <=> ADP + UMP (R00964, EC 2.7.1.48). Catalysed by uridine kinase: S70_16250.
* UMP => Uracil. UMP + H2O <=> Uracil + D-Ribose 5-phosphate (R12955, EC 3.2.2.10). Catalysed by pyrimidine/purine-5'-nucleotide nucleosidase: S70_14960.
* Uridine => UMP. GTP + Uridine <=> GDP + UMP (R00968, EC 2.7.1.48). Catalysed by uridine kinase: S70_16250.
* Uridine => Uracil. Uridine + H2O <=> Uracil + D-Ribose (R01080, EC 3.2.2.3). Catalysed by inosine/uridine nucleosidase: S70_07620, S70_07980.
* Uridine <=> Uracil. Uridine + Orthophosphate <=> Uracil + alpha-D-Ribose 1-phosphate (R01876, EC 2.4.2.3). Catalysed by uridine phosphorylase: S70_07770.
* CMP => Cytidine. CMP + H2O <=> Cytidine + Orthophosphate (R00511, EC 3.1.3.5). Catalysed by 5'/3'-nucleotidase: surE; 5'-nucleotidase / UDP-sugar diphosphatase: ushA.
* Cytidine => CMP. ATP + Cytidine <=> ADP + CMP (R00513, EC 2.7.1.48). Catalysed by uridine kinase: S70_16250.
* CMP <=> CDP. ATP + CMP <=> ADP + CDP (R00512, EC 2.7.4.25). Catalysed by CMP/dCMP kinase: cmk (S70_17120).
* Cytidine => CMP. GTP + Cytidine <=> GDP + CMP (R00517, EC 2.7.1.48). Catalysed by uridine kinase: S70_16250.
* Cytidine => Uridine. Cytidine + H2O <=> Uridine + Ammonia (R01878, EC 3.5.4.5). Catalysed by cytidine deaminase: S70_16180, S70_20760.
* dUMP => dUDP. ATP + dUMP <=> ADP + dUDP (R02098, EC 2.7.4.9). Catalysed by dTMP kinase: tmk.
* dUMP => Deoxyuridine. dUMP + H2O <=> Deoxyuridine + Orthophosphate (R02102, EC 3.1.3.5, 3.1.3.89). Catalysed by 5'/3'-nucleotidase: surE; 5'-deoxynucleotidase: S70_02420; 5'-nucleotidase / UDP-sugar diphosphatase: ushA.
* Deoxyuridine => dUMP. ATP + Deoxyuridine <=> ADP + dUMP (R02099, EC 2.7.1.21). Catalysed by thymidine kinase: S70_00655.
* dCMP => Deoxycytidine. dCMP + H2O <=> Deoxycytidine + Orthophosphate (R01664, EC 3.1.3.5, 3.1.3.89). Catalysed by 5'/3'-nucleotidase: surE; 5'-deoxynucleotidase: S70_02420; 5'-nucleotidase / UDP-sugar diphosphatase: ushA.
* dCMP <=> dCDP. ATP + dCMP <=> ADP + dCDP (R01665, EC 2.7.4.25). Catalysed by CMP/dCMP kinase: cmk.
* Deoxycytidine => Deoxyuridine. Deoxycytidine + H2O <=> Deoxyuridine + Ammonia (R02485, EC 3.5.4.5). Catalysed by cytidine deaminase: S70_16180, S70_20760.
* dCTP => dUTP. dCTP + H2O <=> dUTP + Ammonia (R02325, EC 3.5.4.13). Catalysed by dCTP deaminase: dcd (S70_16255).
* dTMP => Thymidine. dTMP + H2O <=> Thymidine + Orthophosphate (R01569, EC 3.1.3.5, 3.1.3.89). Catalysed by 5'/3'-nucleotidase: surE; 5'-deoxynucleotidase: S70_02420; 5'-nucleotidase / UDP-sugar diphosphatase: ushA.
* Thymidine => dTMP. ATP + Thymidine <=> ADP + dTMP (R01567, EC 2.7.1.21). Catalysed by thymidine kinase: S70_00655.
* dTMP => Thymine. dTMP + H2O <=> Thymine + 2-Deoxy-D-ribose 1-phosphate (R12956, EC 3.2.2.10). Catalysed by pyrimidine/purine-5'-nucleotide nucleosidase: S70_14960.
* Thymidine <=> Thymine. Thymidine + Orthophosphate <=> Thymine + 2-Deoxy-D-ribose 1-phosphate (R01570, EC 2.4.2.4). Catalysed by thymidine phosphorylase: S70_07420.
* dTTP => dTMP. dTTP + H2O <=> dTMP + Diphosphate (R11323, EC 3.6.1.9, 3.6.1.-). Catalysed by nucleoside triphosphate diphosphatase: mazG (S70_05025); nucleoside triphosphate pyrophosphatase: S70_13965.
* Inosine <=> IMP. ATP + Inosine <=> ADP + IMP (R01131, EC 2.7.1.73). Catalysed by inosine kinase: S70_04910.
* Inosine => Hypoxanthine. Inosine + H2O <=> Hypoxanthine + D-Ribose (R01770, EC 3.2.2.2). Catalysed by inosine/uridine nucleosidase: S70_07620, S70_07980.
* Adenosine <=> Adenine. Adenosine + Orthophosphate <=> Adenine + alpha-D-Ribose 1-phosphate (R01561, EC 2.4.2.1). Catalysed by purine-nucleoside phosphorylase: S70_10690; purine-nucleoside phosphorylase: deoD; purine-nucleoside/S-methyl-5'-thioadenosine phosphorylase / adenosine deaminase: S70_05760.
* Xanthine => Xanthosine 5'-phosphate. Xanthosine 5'-phosphate + Diphosphate <=> Xanthine + 5-Phospho-alpha-D-ribose 1-diphosphate (R02142, EC 2.4.2.22, 2.4.2.8). Catalysed by hypoxanthine phosphoribosyltransferase: S70_05210; xanthine phosphoribosyltransferase: S70_05910.
* Xanthosine 5'-phosphate => Xanthosine. Xanthosine 5'-phosphate + H2O <=> Xanthosine + Orthophosphate (R02719, EC 3.1.3.5). Catalysed by 5'/3'-nucleotidase: surE; 5'-nucleotidase / UDP-sugar diphosphatase: ushA.
* Xanthosine <=> Xanthine. Xanthosine + Orthophosphate <=> Xanthine + alpha-D-Ribose 1-phosphate (R02297, EC 2.4.2.1). Catalysed by purine-nucleoside phosphorylase: S70_10690; purine-nucleoside phosphorylase: deoD.
* ATP => AMP. ATP + H2O <=> AMP + Diphosphate (R00087, EC 3.6.1.9). Catalysed by nucleoside triphosphate diphosphatase: mazG.
* ATP => dATP. ATP + Formate <=> dATP + CO2 + H2O (R11634, EC 1.1.98.6). Catalysed by ribonucleoside-triphosphate reductase (formate): S70_12290.
* GTP => GMP. GTP + H2O <=> GMP + Diphosphate (R00426, EC 3.6.1.9). Catalysed by nucleoside triphosphate diphosphatase: mazG.
* GTP => dGTP. GTP + Formate <=> dGTP + CO2 + H2O (R11633, EC 1.1.98.6). Catalysed by ribonucleoside-triphosphate reductase (formate): S70_12290.
* UTP => UMP. UTP + H2O <=> UMP + Diphosphate (R00662, EC 3.6.1.9, 3.6.1.-). Catalysed by nucleoside triphosphate diphosphatase: mazG; nucleoside triphosphate pyrophosphatase: S70_13965.
* UTP => dUTP. UTP + Formate <=> dUTP + CO2 + H2O (R11635, EC 1.1.98.6). Catalysed by ribonucleoside-triphosphate reductase (formate): S70_12290.
* CTP => CMP. CTP + H2O <=> CMP + Diphosphate (R00515, EC 3.6.1.9, 3.6.1.-). Catalysed by nucleoside triphosphate diphosphatase: mazG; nucleoside triphosphate pyrophosphatase: S70_13965.
* CTP => dCTP. CTP + Formate <=> dCTP + CO2 + H2O (R11636, EC 1.1.98.6). Catalysed by ribonucleoside-triphosphate reductase (formate): S70_12290.
* Guanosine <=> GMP. ATP + Guanosine <=> ADP + GMP (R01228, EC 2.7.1.73). Catalysed by inosine kinase: S70_04910.
* XTP => Xanthosine 5'-phosphate. XTP + H2O <=> Xanthosine 5'-phosphate + Diphosphate (R02720, EC 3.6.1.66). Catalysed by XTP/dITP diphosphohydrolase: S70_06070.
* dIDP <=> dITP. ATP + dIDP <=> ADP + dITP (R03530, EC 2.7.4.6). Catalysed by nucleoside-diphosphate kinase: S70_02955.
* dITP => 2'-Deoxyinosine 5'-phosphate. dITP + H2O <=> 2'-Deoxyinosine 5'-phosphate + Diphosphate (R03531, EC 3.6.1.66). Catalysed by XTP/dITP diphosphohydrolase: S70_06070.
* 2'-Deoxyinosine 5'-phosphate => Deoxyinosine. 2'-Deoxyinosine 5'-phosphate + H2O <=> Deoxyinosine + Orthophosphate (R12958, EC 3.1.3.5, 3.1.3.89). Catalysed by 5'/3'-nucleotidase: surE; 5'-deoxynucleotidase: S70_02420; 5'-nucleotidase / UDP-sugar diphosphatase: ushA.
* Deoxyinosine <=> Hypoxanthine. Deoxyinosine + Orthophosphate <=> Hypoxanthine + 2-Deoxy-D-ribose 1-phosphate (R02748, EC 2.4.2.1). Catalysed by purine-nucleoside phosphorylase: S70_10690; purine-nucleoside phosphorylase: deoD.
* XTP => XDP. XTP + H2O <=> XDP + Orthophosphate (R12589, EC 3.6.1.73). Catalysed by inosine/xanthosine triphosphatase: S70_07320.
* ITP => IDP. ITP + H2O <=> IDP + Orthophosphate (R00719, EC 3.6.1.73). Catalysed by inosine/xanthosine triphosphatase: S70_07320.
* IDP <=> ITP. ATP + IDP <=> ADP + ITP (R00722, EC 2.7.4.6). Catalysed by nucleoside-diphosphate kinase: S70_02955.
* dAMP <=> dADP. ATP + dAMP <=> ADP + dADP (R01547, EC 2.7.4.3). Catalysed by adenylate kinase: adk.
* dAMP => Deoxyadenosine. dAMP + H2O <=> Deoxyadenosine + Orthophosphate (R02088, EC 3.1.3.5, 3.1.3.89). Catalysed by 5'/3'-nucleotidase: surE; 5'-deoxynucleotidase: S70_02420; 5'-nucleotidase / UDP-sugar diphosphatase: ushA.
* Deoxyadenosine => Deoxyinosine. Deoxyadenosine + H2O <=> Deoxyinosine + Ammonia (R02556, EC 3.5.4.4). Catalysed by adenosine deaminase: S70_00345.
* Deoxyadenosine <=> Adenine. Deoxyadenosine + Orthophosphate <=> Adenine + 2-Deoxy-D-ribose 1-phosphate (R02557, EC 2.4.2.1). Catalysed by purine-nucleoside phosphorylase: S70_10690; purine-nucleoside phosphorylase: deoD.

[Modules complete in this genome]
* Adenine ribonucleotide biosynthesis, IMP => ADP,ATP (M00049)
* Guanine ribonucleotide biosynthesis, IMP => GDP,GTP (M00050)
* Pyrimidine ribonucleotide biosynthesis, UMP => UDP/UTP,CDP/CTP (M00052)
* Deoxyribonucleotide biosynthesis, ADP/GDP/CDP/UDP => dATP/dGTP/dCTP/dUTP (M00053)
* Pyrimidine deoxyribonucleotide biosynthesis, UDP => dTTP (M00938)
